One subsystem of Path2Models BMID000000142540, a genome-scale metabolic model of Mycobacterium tuberculosis str. Beijing/NITR203: 29 reactions and 20 genes.
The model assigns no subsystems; reactions are grouped by the KEGG pathway of their KEGG reaction, so a group may be only a fragment of its pathway. Arrows are two-way because the pipeline did not curate directions.

reaction | equation | compartment | EC | gene rule | PMID
L-serine hydro-lyase [adding 1-C-(indol-3-yl)glycerol 3-phosphate; L-tryptophan and glyceraldehyde-3-phosphate-forming] | H2O + D-glyceraldehyde 3-phosphate + L-tryptophan zwitterion <=> L-serine + (1S,2R)-1-C-(indol-3-yl)glycerol 3-phosphate(2-) | intracellular | 4.2.1.20 | J112_08630 or J112_08635 | -
(1S,2R)-1-C-(indol-3-yl)glycerol 3-phosphate D-glyceraldehyde-3-phosphate-lyase | indole + D-glyceraldehyde 3-phosphate <=> (1S,2R)-1-C-(indol-3-yl)glycerol 3-phosphate(2-) | intracellular | 4.1.2.8, 4.2.1.20 | J112_08635 | -
1-(2-Carboxyphenylamino)-1-deoxy-D-ribulose-5-phosphate carboxy-lyase(cyclizing) | H(+) + 1-(2-carboxylatophenylamino)-1-deoxy-D-ribulose 5-phosphate(3-) <=> CO(2) + H2O + (1S,2R)-1-C-(indol-3-yl)glycerol 3-phosphate(2-) | intracellular | 4.1.1.48 | J112_08625 | -
prephenate hydro-lyase (decarboxylating; phenylpyruvate-forming) | H(+) + prephenate <=> CO(2) + H2O + keto-phenylpyruvate | intracellular | 1.3.1.12, 4.2.1.51, 4.2.1.91 | J112_20625 | -
L-arogenate hydro-lyase (decarboxylating; L-phenylalanine-forming) | H(+) + L-arogenate(1-) <=> CO(2) + H2O + L-phenylalanine | intracellular | 4.2.1.51, 4.2.1.91 | J112_20625 | -
Prephenate:NAD+ oxidoreductase(decarboxylating) | prephenate + NAD(+) <=> NADH(2-) + CO(2) + 3-(4-hydroxyphenyl)pyruvate | intracellular | 1.3.1.12, 1.3.1.43, 1.3.1.52 | J112_20180 | -
L-tyrosine:2-oxoglutarate aminotransferase | 2-oxoglutarate + L-tyrosine zwitterion <=> 3-(4-hydroxyphenyl)pyruvate + L-glutamate | intracellular | 2.6.1.1, 2.6.1.5, 2.6.1.57, 2.6.1.9 | J112_08570 or J112_11970 or J112_20280 | -
Prephenate:NADP+ oxidoreductase(decarboxylating) | CO(2) + 3-(4-hydroxyphenyl)pyruvate + NADPH <=> NADP(+) + prephenate | intracellular | 1.3.1.13, 1.3.1.43 | J112_20180 | -
Shikimate:NADP+ 3-oxidoreductase | H(+) + NADPH + 3-Dehydroshikimate <=> NADP(+) + shikimate | intracellular | 1.1.1.25, 1.1.1.282 | J112_13705 | -
ATP:shikimate 3-phosphotransferase | H(+) + 3-phosphoshikimate + ADP <=> ATP + shikimate | intracellular | 2.7.1.71 | J112_13630 | -
Shikimate:pyrroloquinoline-quinone 3-oxidoreductase | 3-Dehydroshikimate + pyrroloquinoline quinol(3-) <=> pyrroloquinoline quinone + shikimate | intracellular | 1.1.5.8, 1.1.99.25 | J112_13705 | -
shikimate:NAD+ 3-oxidoreductase | H(+) + NADH(2-) + 3-Dehydroshikimate <=> shikimate + NAD(+) | intracellular | 1.1.1.-, 1.1.1.25, 1.1.1.282 | J112_13705 | -
L-phenylalanine:NAD+ oxidoreductase (deaminating) | H2O + NAD(+) + L-phenylalanine <=> H(+) + NADH(2-) + NH4(+) + keto-phenylpyruvate | intracellular | 1.4.1.20, 1.4.1.9 | J112_08570 or J112_11970 or J112_20280 | -
chorismate pyruvate-lyase (amino-accepting; anthranilate-forming) | H(+) + anthranilate + H2O + pyruvate <=> NH4(+) + chorismate(2-) | intracellular | 4.1.3.27 | J112_08615 | -
5-O-(1-Carboxyvinyl)-3-phosphoshikimate phosphate-lyase (chorismate-forming) | chorismate(2-) + phosphate <=> 5-O-(1-carboxylatovinyl)-3-phosphonatoshikimate | intracellular | 4.2.3.5 | J112_13635 | -
Phosphoenolpyruvate:3-phosphoshikimate 5-O-(1-carboxyvinyl)-transferase | 3-phosphoshikimate + phosphoenolpyruvate <=> 5-O-(1-carboxylatovinyl)-3-phosphonatoshikimate + phosphate | intracellular | 2.5.1.19 | J112_17350 | -
Chorismate pyruvate-lyase (amino-accepting) | H(+) + anthranilate + pyruvate + L-glutamate <=> chorismate(2-) + L-glutamine zwitterion | intracellular | 4.1.3.27 | J112_08615 | -
Chorismate pyruvatemutase | chorismate(2-) <=> prephenate | intracellular | 5.4.99.5 | J112_05115 or J112_10045 | -
L-Phenylalanine:oxygen oxidoreductase (deaminating) | H2O + dioxygen + L-phenylalanine <=> NH4(+) + keto-phenylpyruvate + hydrogen peroxide | intracellular | 1.4.3.2 | J112_08570 or J112_11970 or J112_20280 | -
L-Tyrosine:oxygen oxidoreductase (deaminating) | H(+) + H2O + dioxygen + L-tyrosine zwitterion <=> H(+) + NH4(+) + 3-(4-hydroxyphenyl)pyruvate + hydrogen peroxide | intracellular | 1.4.3.2 | J112_08570 or J112_11970 or J112_20280 | -
L-tyrosine:pyruvate aminotransferase | pyruvate + L-tyrosine zwitterion <=> 3-(4-hydroxyphenyl)pyruvate + L-alanine zwitterion | intracellular | 2.6.1.58 | J112_08570 or J112_11970 or J112_20280 | -
L-phenylalanine:pyruvate aminotransferase | pyruvate + L-phenylalanine <=> keto-phenylpyruvate + L-alanine zwitterion | intracellular | 2.6.1.58 | J112_08570 or J112_11970 or J112_20280 | -
L-Phenylalanine:2-oxoglutarate aminotransferase | 2-oxoglutarate + L-phenylalanine <=> keto-phenylpyruvate + L-glutamate | intracellular | 2.6.1.1, 2.6.1.24, 2.6.1.42, 2.6.1.5, 2.6.1.57, 2.6.1.58, 2.6.1.60, 2.6.1.7, 2.6.1.9 | J112_08570 or J112_11970 or J112_20280 | -
L-serine hydro-lyase (adding indole; L-tryptophan-forming) | H2O + L-tryptophan zwitterion <=> indole + L-serine | intracellular | 4.2.1.122, 4.2.1.20 | J112_08630 or J112_08635 | -
Phosphoenolpyruvate:D-erythrose-4-phosphate C-(1-carboxyvinyl)transferase (phosphate hydrolysing, 2-carboxy-2-oxoethyl-forming) | H2O + D-erythrose 4-phosphate(2-) + phosphoenolpyruvate <=> 7-phospho-2-dehydro-3-deoxy-D-arabino-heptonate + phosphate | intracellular | 2.5.1.54, 4.1.2.15 | J112_11680 | -
2-Dehydro-3-deoxy-D-arabino-heptonate 7-phosphate phosphate-lyase (cyclyzing) | (-)-3-dehydroquinate + phosphate <=> 7-phospho-2-dehydro-3-deoxy-D-arabino-heptonate | intracellular | 4.2.3.4, 4.6.1.3 | J112_13625 | -
N-(5-Phospho-D-ribosyl)anthranilate:pyrophosphate phosphoribosyl-transferase | anthranilate + 5-phosphoribosyl diphosphate <=> diphosphate(3-) + N-(5-phosphonato-beta-D-ribosyl)anthranilate | intracellular | 2.4.2.18 | J112_11760 | -
N-(5-Phospho-beta-D-ribosyl)anthranilate ketol-isomerase | N-(5-phosphonato-beta-D-ribosyl)anthranilate <=> 1-(2-carboxylatophenylamino)-1-deoxy-D-ribulose 5-phosphate(3-) | intracellular | 5.3.1.24 | J112_08585 | -
3-Dehydroquinate hydro-lyase | H2O + 3-Dehydroshikimate <=> (-)-3-dehydroquinate | intracellular | 4.2.1.10 | J112_13620 | -

Subsystem: Phenylalanine, tyrosine and tryptophan biosynthesis